AGORA2 Serratia sp FGI94: Folate metabolism
Organism: Serratia sp FGI94
21 reactions and 24 genes.

1. 4-amino-4-deoxychorismate synthase, EC 2.6.1.85
   chorismate + L-glutamine -> 4-amino-4-deoxychorismate + L-glutamate  (cytosol)
   Genes: Serratia_sp_FGI94__.RAST.CDS.4321 or Serratia_sp_FGI94__.RAST.CDS.2407 or Serratia_sp_FGI94__.RAST.CDS.2617

2. 4-aminobenzoate synthase, EC 4.1.3.38
   4-amino-4-deoxychorismate -> 4-Aminobenzoate + H+ + Pyruvate  (cytosol)
   Genes: Serratia_sp_FGI94__.RAST.CDS.1803

3. dihydropteroate synthase, EC 2.5.1.15
   2-Amino-4-hydroxy-6-hydroxymethyl-7,8-dihydropteridine + 4-Aminobenzoate -> Dihydropteroate + H2O  (cytosol)
   Genes: Serratia_sp_FGI94__.RAST.CDS.367

4. dihydrofolate synthase, EC 6.3.2.12
   ATP + Dihydropteroate + L-glutamate -> ADP + 7,8-Dihydrofolate + H+ + phosphate  (cytosol)
   Genes: Serratia_sp_FGI94__.RAST.CDS.3133 and Serratia_sp_FGI94__.RAST.CDS.3133

5. dihydrofolate reductase, EC 1.5.1.3
   7,8-Dihydrofolate + NADP+ <-> Folate + NADPH  (cytosol)
   Genes: Serratia_sp_FGI94__.RAST.CDS.2147 or (Serratia_sp_FGI94__.RAST.CDS.2164 or Serratia_sp_FGI94__.RAST.CDS.652)

6. Dihydrofolate Reductase, EC 1.5.1.3
   7,8-Dihydrofolate + H+ + NADPH <-> NADP+ + 5,6,7,8-Tetrahydrofolate  (cytosol)
   Genes: Serratia_sp_FGI94__.RAST.CDS.2147 or (Serratia_sp_FGI94__.RAST.CDS.2164 or Serratia_sp_FGI94__.RAST.CDS.652)

7. TetrahydrofolateL-glutamate gamma-ligase (ADP-forming), EC 6.3.2.17
   ATP + L-glutamate + 5,6,7,8-Tetrahydrofolate -> ADP + H+ + phosphate + Tetrahydrofolyl-[Glu](2)  (cytosol)
   Genes: Serratia_sp_FGI94__.RAST.CDS.3133 and Serratia_sp_FGI94__.RAST.CDS.3133

8. dihydropteroate synthase, EC 2.5.1.15
   2-Amino-4-hydroxy-6-hydroxymethyl-7,8-dihydropteridine diphosphate + 4-Aminobenzoate -> Dihydropteroate + Diphosphate  (cytosol)
   Genes: Serratia_sp_FGI94__.RAST.CDS.367

9. Folylpolyglutamate Synthetase (10Fthf), EC 6.3.2.17
   10-Formyltetrahydrofolate + ATP + 4 L-glutamate -> 10-formyltetrahydrofolate-[Glu](5) + ADP + 3 H2O + H+ + phosphate  (cytosol)
   Genes: Serratia_sp_FGI94__.RAST.CDS.3133 and Serratia_sp_FGI94__.RAST.CDS.3133

10. alkaline phosphatase (Dihydroneopterin), EC 3.1.3.1
   7,8-dihydroneopterin 3-triphosphate(4-) + 3 H2O -> Dihydroneopterin + 2 H+ + 3 phosphate  (cytosol)
   Genes: Serratia_sp_FGI94__.RAST.CDS.3468 or Serratia_sp_FGI94__.RAST.CDS.1893 or Serratia_sp_FGI94__.RAST.CDS.2246 or Serratia_sp_FGI94__.RAST.CDS.2172 or Serratia_sp_FGI94__.RAST.CDS.1857 or Serratia_sp_FGI94__.RAST.CDS.2171

11. dihydroneopterin aldolase, EC 4.1.2.25
   Dihydroneopterin -> 2-Amino-4-hydroxy-6-hydroxymethyl-7,8-dihydropteridine + glycolaldehyde  (cytosol)
   Genes: Serratia_sp_FGI94__.RAST.CDS.4041

12. 2-amino-4-hydroxy-6-hydroxymethyldihydropteridine diphosphokinase, EC 2.7.6.3
   2-Amino-4-hydroxy-6-hydroxymethyl-7,8-dihydropteridine + ATP -> 2-Amino-4-hydroxy-6-hydroxymethyl-7,8-dihydropteridine diphosphate + AMP + H+  (cytosol)
   Genes: Serratia_sp_FGI94__.RAST.CDS.3723

13. 5-Formethyltetrahydrofolate Cyclo-Ligase, EC 6.3.3.2
   5-formyltetrahydrofolate(2-) + ATP -> ADP + 5,10-Methenyltetrahydrofolate + phosphate  (cytosol)
   Genes: Serratia_sp_FGI94__.RAST.CDS.3670

14. Methenyltetrahydrofolate Cyclohydrolase, EC 3.5.4.9
   H2O + 5,10-Methenyltetrahydrofolate <-> 10-Formyltetrahydrofolate + H+  (cytosol)
   Genes: Serratia_sp_FGI94__.RAST.CDS.1066 and Serratia_sp_FGI94__.RAST.CDS.1066

15. formyltetrahydrofolate deformylase, EC 3.5.1.10
   10-Formyltetrahydrofolate + H2O -> Formate + H+ + 5,6,7,8-Tetrahydrofolate  (cytosol)
   Genes: Serratia_sp_FGI94__.RAST.CDS.3054 or Serratia_sp_FGI94__.RAST.CDS.2447

16. Methylenetetrahydrofolate Dehydrogenase (NADP), EC 1.5.1.5
   5,10-Methylenetetrahydrofolate + NADP+ <-> 5,10-Methenyltetrahydrofolate + NADPH  (cytosol)
   Genes: Serratia_sp_FGI94__.RAST.CDS.1066 and Serratia_sp_FGI94__.RAST.CDS.1066

17. methylenetetrahydrofolate reductase NADPH2, EC 1.5.1.20
   5-Methyltetrahydrofolate + NADP+ <-> 2 H+ + 5,10-Methylenetetrahydrofolate + NADPH  (cytosol)
   Genes: Serratia_sp_FGI94__.RAST.CDS.4468

18. GTP 7, 8-8, 9-Dihydrolase, EC 3.5.4.16
   GTP + H2O -> Formamidopyrimidine nucleoside triphosphate  (cytosol)
   Genes: Serratia_sp_FGI94__.RAST.CDS.1444 or Serratia_sp_FGI94__.RAST.CDS.2101

19. Formamidopyrimidine Nucleoside Triphosphate 7, 8-8, 9-Dihydrolase, EC 3.5.4.16
   Formamidopyrimidine nucleoside triphosphate + H2O -> 2,5-Diaminopyrimidine nucleoside triphosphate + Formate + H+  (cytosol)
   Genes: Serratia_sp_FGI94__.RAST.CDS.1444 or Serratia_sp_FGI94__.RAST.CDS.2101

20. GTP 7, 8-8, 9-Dihydrolase, EC 3.5.4.16
   2,5-Diaminopyrimidine nucleoside triphosphate -> 2,5-Diamino-6-(5-triphosphoryl-3,4-trihydroxy-2-oxopentyl)- amino-4-oxopyrimidine  (cytosol)
   Genes: Serratia_sp_FGI94__.RAST.CDS.1444 or Serratia_sp_FGI94__.RAST.CDS.2101

21. 2-Amino-4-Hydroxy-6- (Erythro-1, 2, 3-Trihydroxypropyl) Dihydropteridine Triphosphate 7, 8-8, 9-Dihydrolase, EC 3.5.4.16
   7,8-dihydroneopterin 3-triphosphate(4-) + H2O -> 2,5-Diamino-6-(5-triphosphoryl-3,4-trihydroxy-2-oxopentyl)- amino-4-oxopyrimidine  (cytosol)
   Genes: Serratia_sp_FGI94__.RAST.CDS.1444 or Serratia_sp_FGI94__.RAST.CDS.2101